Lipid Metabolism in an organism or community that the file does not name
Subsystem of SRR9275227.asm1 (Gibbons-Lab/2021_microbiome_course_data), a genome-scale metabolic model of an organism or community that the file does not name. It holds 7 reactions and 3 genes.
The model file names no subsystems; reactions are grouped by the subsystem or pathway that their identifiers have in BiGG, VMH, KEGG or MetaCyc, so a group may be only a fragment of its pathway.

1. Transport by Glut-5 Transporter into Extracellular Space
   D-Glucarate [extracellular space] ⇌ D-Glucarate [cytosol]

2. Glycerate kinase
   ATP + (R)-Glycerate → 3-Phospho-D-glycerate + ADP + H+  (cytosol)
   Genes: k141_45_95

3. Glycerophosphodiester phosphodiesterase (Glycerophosphocholine)
   Sn-Glycero-3-phosphocholine + H2O → Choline + Glycerol 3-phosphate + H+  (extracellular space)
   Genes: k141_13_8

4. Glycerophosphodiester phosphodiesterase (Glycerophosphoethanolamine)
   Glycerophosphoglycerol + H2O → Glycerol 3-phosphate + Glycerol + H+  (extracellular space)
   Genes: k141_13_8

5. Glycerophosphodiester phosphodiesterase (Glycerophosphoserine)
   Glycerophosphoserine + H2O → Glycerol 3-phosphate + H+ + L-Serine  (extracellular space)
   Genes: k141_13_8

6. Glycerophosphodiester phosphodiesterase (Glycerophosphoglycerol)
   Glycerophosphoglycerol [extracellular space] + H2O [cytosol] → Glycerol 3-phosphate [cytosol] + Glycerol [cytosol] + H+ [cytosol]
   Genes: k141_13_8

7. NAD diphosphatase, peroxisomal
   H2O + NAD+ ⇌ AMP + NMN + 2 H+  (cytosol)
   Genes: k141_2_83

Genes: k141_45_95, k141_13_8, k141_2_83